ec042 (PaulineGHG/aucomana): Reactions with no subsystem (part 1 of 5)
Organism: an organism or community that the file does not name
843 reactions and 939 genes.

- GDP-4-dehydro-α-D-rhamnose + NADPH + H+ → GDP-β-L-fucose + NADP+ in the cytosol. GDP-L-fucose synthetase, encoded by (EC042_2289) or (EC042_2288).
- an organic hydroperoxide + a reduced thioredoxin → H2O + an alcohol + an oxidized thioredoxin in the cytosol. 1.11.1.15-RXN, encoded by (EC042_1614) or (EC042_1440) or (EC042_2681).
- a ribonucleoside triphosphate + a reduced thioredoxin → a 2'-deoxyribonucleoside 5'-triphosphate + an oxidized thioredoxin + H2O in the cytosol. anaerobic ribonucleoside-triphosphate reductase, encoded by EC042_4716.
- a 2'-deoxyribonucleoside 5'-triphosphate + a deoxyribonucleic acid → diphosphate + a deoxyribonucleic acid in the cytosol. DNA polymerase III beta-subunit, encoded by (EC042_0063) or (EC042_0182) or (EC042_1169) or (EC042_4734) or (EC042_2007) or (EC042_4868) or (EC042_4237) or (EC042_1232) or (EC042_4057) or (EC042_0289) or (EC042_1233) or (EC042_0208) or (EC042_0508) or (EC042_0675) or (EC042_1099) or (EC042_2730) or (EC042_2074) or (EC042_1906) or (EC042_0472).
- a deoxyribonucleic acid + H2O → a deoxyribonucleic acid + a 2'-deoxyribonucleoside 5'-monophosphate in the cytosol. exodeoxyribonuclease I, encoded by EC042_2256.
- ATP + a deoxyribonucleic acid + H2O → a double stranded DNA with 5'-terminal phosphate + ADP + phosphate in the cytosol. ATP-dependent DNase, encoded by EC042_4742.
- a 2'-deoxyribonucleoside 5'-triphosphate + a deoxyribonucleic acid → a deoxyribonucleic acid + 2 phosphate in the cytosol. DNA polymerase I, encoded by (EC042_4734) or (EC042_4868) or (EC042_4237) or (EC042_2007) or (EC042_0508) or (EC042_0289) or (EC042_0063) or (EC042_0208) or (EC042_0675) or (EC042_1169) or (EC042_4057) or (EC042_0182) or (EC042_1099) or (EC042_2730) or (EC042_2074) or (EC042_1906).
- a deoxyribonucleic acid + H2O → a 2'-deoxyribonucleoside 5'-monophosphate in the cytosol. DNA polymerase III, chi subunit, encoded by (EC042_4057) or (EC042_0289) or (EC042_4734) or (EC042_0208) or (EC042_0508) or (EC042_2007) or (EC042_0675) or (EC042_4868) or (EC042_1169).
- a [lipoyl-carrier protein]-N6-[(R)-dihydrolipoyl]-L-lysine + NAD+ → a [lipoyl-carrier protein]-N6-[(R)-lipoyl]-L-lysine + NADH + H+ in the cytosol. dihydrolipoyl dehydrogenase (E3 component of pyruvate and 2-oxoglutarate dehydrogenase complexes), encoded by (EC042_0115) or (EC042_0112).
- a protein-L-methionine-(R)-S-oxide + a reduced thioredoxin → a [protein]-L-methionine + an oxidized thioredoxin + H2O in the cytosol. peptide methionine sulfoxide reductase, encoded by EC042_1944.
- an (S)-2-halocarboxylate + H2O → a (2R)-2-hydroxy fatty acid + a halide anion + H+ in the cytosol. (R,S)-2-haloacid dehalogenase (configuration-inverting), encoded by EC042_4870.
- S-adenosyl-L-methionine + a guanosine18 in tRNA → a 2'-O-methylguanosine18 in tRNA + S-adenosyl-L-homocysteine + H+ in the cytosol. tRNA (guanosine-2'-O)-methyltransferase, encoded by EC042_3984.
- S-adenosyl-L-methionine + a [protein]-L-β-isoaspartate → S-adenosyl-L-homocysteine + a protein L-β-isoaspartate α-methyl ester in the cytosol. Protein-L-isoaspartate O-methyltransferase, encoded by EC042_2937.
- a purine ribonucleoside 5'-triphosphate + adenosylcobinamide → adenosyl-cobinamide phosphate + a purine ribonucleoside 5'-diphosphate + H+ in the cytosol. bifunctional adenosylcobalamin biosynthesis protein [includes adenosylcobinamide kinase; adenosylcobinamide-phosphate guanylyltransferase], encoded by EC042_2231.
- a nucleoside triphosphate + a gentamicin ⇌ a 2-nucleotidylgentamicin + diphosphate in the cytosol. aminoglycoside adenylyltransferase, encoded by EC042_4093.
- 1-carboxyvinyl carboxyphosphonate + H+ ⇌ CO2 + 3-(hydroxyphosphinoyl)pyruvate in the cytosol. 1-Carboxyvinyl carboxyphosphonate phosphorylmutase (decarboxylating), encoded by EC042_0367.
- a 6-(N-acetyl-α-D-glucosaminyl)-1-phosphatidyl-1D-myo-inositol + H2O → acetate + 6-(α-D-glucosaminyl)-1-phosphatidyl-1D-myo-inositol in the cytosol. 6-(N-acetyl-alpha-D-glucosaminyl)-1-phosphatidyl-1D-myo-inositol acetylhydrolase, encoded by EC042_0398.
- acetyl-CoA + citrate ⇌ acetate + (3S)-citryl-CoA in the cytosol. citrate lyase alpha chain, encoded by EC042_0652.
- a 2,3,4-saturated fatty acyl CoA + acetate → a 2,3,4-saturated fatty acid + acetyl-CoA in the cytosol. acetate CoA-transferase, encoded by (EC042_2462) or (EC042_2463).
- an N-hydroxy-arylamine + acetyl-CoA → an N-acetoxyarylamine + coenzyme A in the cytosol. N-hydroxyarylamine O-acetyltransferase, encoded by EC042_1592.
- acetyl-CoA + an N-terminal L-alanyl-[S18 protein of 30S ribosome] → an N-terminal N-acetyl-L-alanyl-[S18 protein of 30S ribosome] + coenzyme A + H+ in the cytosol. ribosomal-protein-alanine acetyltransferase, encoded by (EC042_4869) or (EC042_1133).
- H2O + acetyl-CoA → H+ + acetate + coenzyme A in the cytosol. putative acetyl-CoA hydrolase/transferase, encoded by EC042_3129.
- pentanoyl-CoA + acetate → pentanoate + acetyl-CoA in the cytosol. pentanoyl-CoA:acetate CoA-transferase, encoded by (EC042_2462) or (EC042_2463).
- chloramphenicol + acetyl-CoA → chloramphenicol 3-acetate + coenzyme A in the cytosol. chloramphenicol acetyltransferase, encoded by (EC042_4087) or (EC042_1573).
- choline + acetyl-CoA ⇌ acetylcholine + coenzyme A in the cytosol. Acetyl-CoA:choline O-acetyltransferase, encoded by EC042_0744.
- acetyl-CoA + an aliphatic α,ω-diamine → N-acetyl-diamine + coenzyme A + H+ in the cytosol. spermidine N1-acetyltransferase, encoded by EC042_1731.
- acetyl-CoA + dihydrolipoamide → coenzyme A + S-acetyldihydrolipoamide in the cytosol. dihydrolipoamide acetyltransferase component (E2) of pyruvate dehydrogenase, encoded by (EC042_2507) or (EC042_0114).
- acetyl-CoA + a β-D-galactoside → a 6-acetyl-β-D-galactoside + coenzyme A in the cytosol. galactoside O-acetyltransferase, encoded by (EC042_0379) or (EC042_4262).
- acetyl-CoA + a [histone]-L-lysine → a [histone]-N6-acetyl-L-lysine + coenzyme A + H+ in the cytosol. HISTONE-ACETYLTRANSFERASE-RXN, encoded by (EC042_4869) or (EC042_4460) or (EC042_3856).
- maltose + acetyl-CoA → 6-O-acetyl-α-D-glucopyranosyl-(1→4)-D-glucose + coenzyme A in the cytosol. maltose O-acetyltransferase, encoded by EC042_0496.
- pyruvate + coenzyme A + an oxidized flavodoxin + H+ ⇌ acetyl-CoA + CO2 + a reduced flavodoxin in the cytosol. probable pyruvate-flavodoxin oxidoreductase, encoded by (EC042_1068) or (EC042_1524).
- [(S)-1-aminoethyl]phosphonate + acetyl-CoA → [(1S)-1-acetamidoethyl]phosphonate + coenzyme A + H+ in the cytosol. RXN-17960, encoded by EC042_4460.
- [(R)-1-aminoethyl]phosphonate + acetyl-CoA → [(1R)-1-acetamidoethyl]phosphonate + coenzyme A + H+ in the cytosol. RXN-17961, encoded by EC042_4460.
- (2-aminoethyl)phosphonate + acetyl-CoA → (2-acetamidoethyl)phosphonate + coenzyme A + 2 H+ in the cytosol. RXN-17962, encoded by EC042_4460.
- an N-terminal L-alanyl-[S5 protein of 30S ribosome] + acetyl-CoA → an N-terminal N-acetyl-L-alanyl-[S5 protein of 30S ribosome] + coenzyme A + H+ in the cytosol. ribosomal-protein-alanine acetyltransferase, encoded by (EC042_4869) or (EC042_1133).
- propane-1,3-diamine + acetyl-CoA → N-(3-aminopropyl)acetamide + coenzyme A + H+ in the cytosol. spermidine N1-acetyltransferase, encoded by EC042_1731.
- acetyl-CoA + a [protein]-L-cysteine ⇌ a [protein] S-acetyl-L-cysteine + coenzyme A in the cytosol. acetyl-CoA acetyltransferase, encoded by (EC042_3042) or (EC042_2465) or (EC042_4223) or (EC042_2582).
- acetyl-CoA + a [protein] S-acetyl-L-cysteine ⇌ a [protein]-L-cysteine + acetoacetyl-CoA in the cytosol. acetyl-CoA acetyltransferase, encoded by (EC042_4223) or (EC042_3042) or (EC042_2465) or (EC042_2582).
- an O6-methylguanine in DNA + a [protein]-L-cysteine → a guanine in DNA + a [protein]-S-methyl-L-cysteine in the cytosol. regulatory protein of adaptative response [contains: methylated-DNA--protein-cysteine methyltransferase], encoded by (EC042_1452) or (EC042_2454) or (EC042_0492) or (EC042_0404).
- methylglyoxal + a [protein]-L-cysteine → an S-(1-hydroxy-2-oxopropyl)-[protein]-L-cysteine in the cytosol. RXN-17633, no gene assigned.
- a DNA methyl phosphotriester + a [protein]-L-cysteine → a deoxyribonucleic acid + a [protein]-S-methyl-L-cysteine + H+ in the cytosol. RXN-17823, encoded by (EC042_0492) or (EC042_1452).
- an O4-methylthymine in DNA + a [protein]-L-cysteine → a thymine in DNA + a [protein]-S-methyl-L-cysteine in the cytosol. regulatory protein of adaptative response [contains: methylated-DNA--protein-cysteine methyltransferase], encoded by (EC042_1452) or (EC042_2454) or (EC042_0492) or (EC042_0404).
- L-methionine + acetyl-CoA → N-acetyl-L-methionine + coenzyme A + H+ in the cytosol. amino-acid acetyltransferase (N-acetylglutamate synthase), encoded by EC042_3014.
- a [protein]-L-lysine + acetyl-CoA → coenzyme A + H+ + a [protein]-N6-acetyl-L-lysine in the cytosol. RXN0-7160, encoded by (EC042_4869) or (EC042_4460) or (EC042_3856).
- acetyl-CoA + spermidine → N8-acetylspermidine + coenzyme A + H+ in the cytosol. spermidine N8-acetyltransferase, encoded by EC042_1731.
- acetyl-CoA + an [α-tubuline]-L-lysine ⇌ coenzyme A + H+ + an [α-tubulin]-N6-acetyl-L-lysine in the cytosol. TAT, encoded by (EC042_4869) or (EC042_4460) or (EC042_3856).
- a reduced flavodoxin + NADP+ ⇌ an oxidized flavodoxin + NADPH + H+ in the cytosol. Adrenodoxin reductase, encoded by EC042_4298.
- S-adenosyl-L-methionine + an inactive ribonucleoside triphosphate reductase + a reduced flavodoxin → an active ribonucleoside triphosphate reductase + 5'-deoxyadenosine + L-methionine + a flavodoxin semiquinone + H+ in the cytosol. anaerobic ribonucleoside-triphosphate reductase activating enzyme, encoded by EC042_4715.
- 2 NADH + an electron-transfer quinone + 2 a flavodoxin semiquinone + 2 H+ → 2 NAD+ + an electron-transfer quinol + 2 a reduced flavodoxin in the cytosol. probable electron transfer flavoprotein subunit of oxidoreductase, encoded by (EC042_0045) or (EC042_0043) or (EC042_0044).
- 2 an electron-transfer quinol [cytosol] + dioxygen [cytosol] + 5 H+ [cytosol] → 2 an electron-transfer quinone [cytosol] + 5 H+ [extracellular] + 2 H2O [cytosol]. cytochrome o ubiquinol oxidase, encoded by (EC042_0467) or (EC042_0466) or (EC042_0468) or (EC042_0470) or (EC042_0469).
- an electron-transfer quinone + NADH + H+ → an electron-transfer quinol + NAD+ in the cytosol. NADH-quinone oxidoreductase, encoded by (EC042_2528) or (EC042_2523) or (EC042_2522) or (EC042_2525) or (EC042_2520) or (EC042_2518) or (EC042_2519) or (EC042_2527) or (EC042_2526) or (EC042_2517) or (EC042_2524) or (EC042_2529) or (EC042_2521).
- 2 an electron-transfer quinol [cytosol] + 4 H+ [cytosol] + dioxygen [cytosol] → 2 an electron-transfer quinone [cytosol] + 4 H+ [extracellular] + 2 H2O [cytosol]. cytochrome d ubiquinol oxidase subunit 2, encoded by (EC042_1064) or (EC042_1063) or (EC042_3518) or (EC042_0760).
- an electron-transfer quinone + NAD(P)H + H+ → an electron-transfer quinol + NAD(P)+ in the cytosol. quinone oxidoreductase, encoded by (EC042_4419) or (EC042_3313).
- 3-dehydro-L-gulonate + NAD(P)+ ⇌ 2,3-didehydro-L-gulonate + NAD(P)H + H+ in the cytosol. 2,3-diketo-l-gulonate reductase, encoded by EC042_3881.
- NAD(P)H + H+ + a protein with a disulfide bond → a protein with reduced L-cysteine residues + NAD(P)+ in the cytosol. thioredoxin 2, encoded by (EC042_2788) or (EC042_4612).
- a sugar alcohol + NAD(P)+ ⇌ an aldose + NAD(P)H + H+ in the cytosol. ALR2, encoded by EC042_0200.
- NAD(P)+ + D-mannonate ⇌ D-mannuronate + NAD(P)H + H+ in the cytosol. D-Mannonate:NAD+ 6-oxidoreductase, encoded by EC042_1674.
- 2 dioxygen + NAD(P)H + 2 nitric oxide → 2 nitrate + NAD(P)+ + H+ in the cytosol. flavohemoprotein (haemoglobin-like protein), encoded by EC042_2756.
- shikimate + NAD(P)+ → H+ + 3-dehydroshikimate + NAD(P)H in the cytosol. quinate/shikimate dehydrogenase, encoded by EC042_1859.
- riboflavin + NAD(P)H + 2 H+ → reduced riboflavin + NAD(P)+ in the cytosol. FMN reductase (sulfate starvation-induced protein, encoded by (EC042_2959) or (EC042_1028) or (EC042_4222).
- a C-nitro compound + 2 NAD(P)H + 2 H+ → a hydroxylamino group-containing compound + 2 NAD(P)+ + H2O in the cytosol. putative NADH dehydrogenase/NAD(P)H nitroreductase (pyrimidine utilization protein E), encoded by EC042_1083.
- (6R)-L-erythro-6,7-dihydrobiopterin + NAD(P)H + H+ → (6R)-L-erythro-5,6,7,8-tetrahydrobiopterin + NAD(P)+ in the cytosol. oxygen-insensitive NAD(P)H nitroreductase, encoded by (EC042_0612) or (EC042_2756).
- a quinone + NAD(P)H + H+ → a quinol + NAD(P)+ in the cytosol. RXN0-7386, encoded by EC042_3313.
- NAD(P)H + (3R,5S)-3-hydroxy-1-pyrroline-5-carboxylate + 2 H+ → trans-4-hydroxy-L-proline + NAD(P)+ in the cytosol. pyrroline-5-carboxylate reductase, encoded by EC042_0419.
- a [disulfide-bond carrier protein] carrying a disulfide bond + a protein with reduced L-cysteine residues → a [disulfide-bond carrier protein] with reduced L-cysteine residues + a protein with a disulfide bond in the cytosol. DISULFOXRED-RXN, encoded by EC042_0015.
- 2 glutathione + a protein with a disulfide bond → glutathione disulfide + a protein with reduced L-cysteine residues in the cytosol. glutaredoxin 3, encoded by (EC042_3920) or (EC042_1234) or (EC042_1131) or (EC042_0940).
- S-sulfanylglutathione + glutathione ⇌ hydrogen sulfide + glutathione disulfide in the cytosol. RXN-15348, no gene assigned.
- hydrosulfide + H+ ⇌ hydrogen sulfide in the cytosol. RXN-22286, no gene assigned.
- hydrogen sulfide + O-succinyl-L-homoserine ⇌ H+ + L-homocysteine + succinate in the cytosol. cystathionine gamma-synthase, encoded by EC042_4313.
- methylcob(III)alamin-[methionine synthase] + L-homocysteine → cob(I)alamin-[methionine synthase] + L-methionine + H+ in the cytosol. methionine synthase (5-methyltetrahydrofolate-homocysteine methyltransferase), encoded by (EC042_0756 and EC042_4381) or (EC042_4208).
- O-succinyl-L-homoserine + methanethiol ⇌ L-methionine + succinate + H+ in the cytosol. cystathionine gamma-synthase, encoded by EC042_4313.
- L-methionine + hydrogen peroxide → L-methionine S-oxide + H2O in the cytosol. L-methionine S-oxide reductase (H2O2), no gene assigned.
- L-methionine + hydrogen peroxide → H2O + L-methionine-(S)-S-oxide in the cytosol. RXN0-7187, no gene assigned.
- L-methionine-(S)-S-oxide + a reduced thioredoxin → L-methionine + an oxidized thioredoxin + H2O in the cytosol. MsrA, encoded by (EC042_1944) or (EC042_4701).
- L-methionine + hydrogen peroxide → L-methionine-(R)-S-oxide + H2O in the cytosol. RXN0-7188, no gene assigned.
- L-methionine-(R)-S-oxide + a reduced thioredoxin → L-methionine + an oxidized thioredoxin + H2O in the cytosol. FRMsr, encoded by EC042_1944.
- succinyl-CoA + a 3-oxoacid ⇌ succinate + a 2,3,4-saturated 3-oxoacyl-CoA in the cytosol. 3-ketoacid CoA-transferase, encoded by (EC042_2462) or (EC042_2463).
- caldariellaquinone + succinate → caldariellaquinol + fumarate in the cytosol. fumarate reductase, encoded by (EC042_4629) or (EC042_0741) or (EC042_0111) or (EC042_0739) or (EC042_4627) or (EC042_0740) or (EC042_0742) or (EC042_4628) or (EC042_4630).
- fumarate + NADH + H+ → succinate + NAD+ in the cytosol. succinate:NAD+ oxidoreductase, encoded by EC042_4630.
- formyl-CoA + succinate ⇌ formate + succinyl-CoA in the cytosol. RXN-19490, encoded by EC042_2594.
- formate + a ribonucleoside triphosphate + H+ → a 2'-deoxyribonucleoside 5'-triphosphate + CO2 + H2O in the cytosol. anaerobic ribonucleoside-triphosphate reductase, encoded by EC042_4716.
- formate + an electron-transfer quinone + H+ → CO2 + an electron-transfer quinol in the cytosol. FDH-N, encoded by (EC042_1607) or (EC042_1608) or (EC042_1604).
- succinyl-CoA + L-ornithine → H+ + N2-succinyl-L-ornithine + coenzyme A in the cytosol. ornithine N-succinyltransferase, encoded by EC042_1912.
- menaquinone-9 + succinate → menaquinol-9 + fumarate in the cytosol. fumarate reductase, encoded by (EC042_4629) or (EC042_0741) or (EC042_0111) or (EC042_0739) or (EC042_4627) or (EC042_0740) or (EC042_0742) or (EC042_4628) or (EC042_4630).
- 2 menaquinol-9 [cytosol] + dioxygen [extracellular] → 2 menaquinone-9 [cytosol] + 2 H2O [extracellular]. cytochrome bd-II oxidase, encoded by (EC042_1064) or (EC042_1063).
- menaquinone-9 [cytosol] + 2 H+ [extracellular] + succinate [cytosol] → menaquinol-9 [cytosol] + fumarate [cytosol] + 2 H+ [cytosol]. fumarate reductase, encoded by (EC042_4629) or (EC042_0741) or (EC042_0111) or (EC042_0739) or (EC042_4627) or (EC042_0740) or (EC042_0742) or (EC042_4628) or (EC042_4630).
- L-aspartate + fumarate → H+ + 2-iminosuccinate + succinate in the cytosol. L-aspartate : fumarate oxidoreductase (deaminating), encoded by EC042_2778.
- succinate + ubiquinone-6 → ubiquinol-6 + fumarate in the cytosol. fumarate reductase, encoded by (EC042_4629) or (EC042_0741) or (EC042_0111) or (EC042_0739) or (EC042_4627) or (EC042_0740) or (EC042_0742) or (EC042_4628) or (EC042_4630).
- menaquinone-9 + sn-glycerol 3-phosphate → menaquinol-9 + glycerone phosphate in the cytosol. anaerobic glycerol-3-phosphate dehydrogenase, encoded by (EC042_2486) or (EC042_2485) or (EC042_2484) or (EC042_3686).
- glycerone phosphate → methylglyoxal + phosphate in the cytosol. methylglyoxal synthase, encoded by EC042_1049.
- L-aspartate + glycerone phosphate + dioxygen → H+ + phosphate + hydrogen peroxide + 2 H2O + quinolinate in the cytosol. quinolinate synthetase A, encoded by EC042_0770.
- D-sedoheptulose 1-phosphate ⇌ glycerone phosphate + D-erythrose in the cytosol. fructose-bisphosphate aldolase class 2, encoded by (EC042_3134) or (EC042_2329) or (EC042_3768).
- menaquinone-9 [cytosol] + 5 H+ [cytosol] + NADH [cytosol] → 4 H+ [extracellular] + menaquinol-9 [cytosol] + NAD+ [cytosol]. NADH dehydrogenase, encoded by (EC042_2520) or (EC042_2519) or (EC042_2523) or (EC042_2526) or (EC042_0961) or (EC042_1164) or (EC042_1179) or (EC042_2529) or (EC042_2527) or (EC042_2517) or (EC042_2522) or (EC042_2518) or (EC042_2521) or (EC042_2525) or (EC042_3266) or (EC042_2524) or (EC042_2528).
- menaquinone-9 + NADH + H+ → menaquinol-9 + NAD+ in the cytosol. NADH-quinone oxidoreductase, encoded by (EC042_2528) or (EC042_2522) or (EC042_2523) or (EC042_2518) or (EC042_2525) or (EC042_2520) or (EC042_2519) or (EC042_2527) or (EC042_2526) or (EC042_2517) or (EC042_2524) or (EC042_2529) or (EC042_2521).
- menaquinone-9 + (S)-malate → menaquinol-9 + oxaloacetate in the cytosol. malate:quinone oxidoreductase, encoded by EC042_2451.
- D-tartrate ⇌ H2O + oxaloacetate in the cytosol. fumarate hydratase class I, anaerobic, encoded by EC042_4487.
- oxaloacetate [cytosol] + H+ [cytosol] + 2 Na+ [cytosol] → pyruvate [cytosol] + CO2 [cytosol] + 2 Na+ [extracellular]. RXN-19736, encoded by EC042_2017.
- (R)-4-hydroxy-4-methyl-2-oxoglutarate ⇌ 2 pyruvate in the cytosol. RXN-12074, encoded by EC042_3404.
- H+ + pyruvate + thiamine diphosphate → CO2 + 2-(α-hydroxyethyl)thiamine diphosphate in the cytosol. pyruvate:thiamin diphosphate acetaldehydetransferase (decarboxylating), encoded by (EC042_0114) or (EC042_0113) or (EC042_0963).
- 2-(α-hydroxyethyl)thiamine diphosphate + a [pyruvate dehydrogenase E2 protein] N6-lipoyl-L-lysine → a [pyruvate dehydrogenase E2 protein] N6-S-acetyldihydrolipoyl-L-lysine + thiamine diphosphate in the cytosol. 2-(α-hydroxyethyl)-TPP:[dihydrolipoyllysine-residue acetyltransferase]-lipoyllysine acetyltransferase, encoded by (EC042_0114) or (EC042_0113) or (EC042_0963).
- thiamine diphosphate + H2O ⇌ H+ + thiamine phosphate + phosphate in the cytosol. Thiamin diphosphate phosphohydrolase, encoded by EC042_1205.
- H2O + oxaloacetate + glycolyl-CoA → 1,2-dihydroxypropane-1,2,3-tricarboxylate + coenzyme A + H+ in the cytosol. citrate synthase, encoded by (EC042_0737) or (EC042_0369).
- a 5-methyltetrahydrofolate + cob(I)alamin-[methionine synthase] + H+ → a tetrahydrofolate + methylcob(III)alamin-[methionine synthase] in the cytosol. methionine synthase (5-methyltetrahydrofolate-homocysteine methyltransferase), encoded by (EC042_0756 and EC042_4381) or (EC042_4208).
- a [disulfide-bond carrier protein] with reduced L-cysteine residues + an electron-transfer quinone → a [disulfide-bond carrier protein] carrying a disulfide bond + an electron-transfer quinol in the cytosol. RXN-19950, encoded by EC042_1234.
- an electron-transfer quinone + NADPH + H+ → an electron-transfer quinol + NADP+ in the cytosol. NADPH Quinone Reductase (Ubiquinone-8), encoded by EC042_3313.
- an electron-transfer quinone + glycolate → an electron-transfer quinol + glyoxylate in the cytosol. RXN0-7229, encoded by (EC042_3262) or (EC042_3261) or (EC042_3260).
- glyoxylate + NADPH + H+ → glycolate + NADP+ in the cytosol. Glycolate:NADP+ oxidoreductase, encoded by (EC042_1098) or (EC042_3859).
- an electron-transfer quinone + choline → an electron-transfer quinol + betaine aldehyde in the cytosol. choline dehydrogenase, encoded by EC042_0344.
- an inactive (R)-2-hydroxyglutaryl-CoA dehydratase + 2 ATP + 2 H2O + a reduced flavodoxin → 2 ADP + 2 phosphate + 3 H+ + a flavodoxin semiquinone + an active (R)-2-hydroxyglutaryl-CoA dehydratase in the cytosol. RXN-19891, encoded by EC042_4841.
- a [formate C acetyltransferase]-glycine + a reduced flavodoxin + S-adenosyl-L-methionine → a [formate C acetyltransferase]-glycin -2-yl radical + 5'-deoxyadenosine + L-methionine + a flavodoxin semiquinone + H+ in the cytosol. pyruvate formate-lyase 2 activating enzyme, encoded by (EC042_0992) or (EC042_4876) or (EC042_4327) or (EC042_4715) or (EC042_0913) or (EC042_0864).
- acetic acid ⇌ acetate + H+ in the cytosol. RXN-22319, no gene assigned.
- ATP + a soluble [acyl-carrier protein] + a 2,3,4-saturated fatty acid → a 2,3,4-saturated fatty acyl-[acp] + AMP + diphosphate in the cytosol. Long-chain-fatty-acid--acyl-carrier protein ligase, encoded by EC042_3034.
- RNase II degradation substrate mRNA + H2O → a nucleoside 5'-monophosphate in the cytosol. exoribonuclease II, encoded by EC042_1412.
- a nucleoside 5'-monophosphate + H2O → a nucleoside + phosphate in the cytosol. RXN-14473, encoded by (EC042_4424) or (EC042_2938) or (EC042_1065).
- a double-stranded oligonucleotide + H2O → a nucleoside 5'-monophosphate in the cytosol. oligoribonuclease, encoded by EC042_4637.
- a tRNA precursor + H2O → a tRNA + a nucleoside 5'-monophosphate in the cytosol. ribonuclease D, encoded by EC042_1969.
- a double stranded DNA + H2O → a 5'-phosphooligonucleotide in the cytosol. endonuclease I, encoded by (EC042_3152) or (EC042_0880) or (EC042_4875).
- DNA combined with exogenous DNA to form a recombinational junction + H2O → resolution of recombinational junction formation of two intact strands in the cytosol. prophage holliday junction resolvase, encoded by (EC042_0819) or (EC042_2030) or (EC042_3156) or (EC042_2027) or (EC042_2028).
- a tRNA precursor + H2O → mature tRNA + a single-stranded oligoribonucleotide in the cytosol. ribonuclease Z (tRNA endonuclease), encoded by EC042_2512.
- RNase E degradation substrate mRNA + H2O → an mRNA fragment in the cytosol. ribonuclease E, encoded by EC042_1153.
- RNase III mRNA processing substrate + 2 H2O → RNase III processing product mRNA + 2 an mRNA fragment in the cytosol. Ribonuclease III, encoded by (EC042_2771) or (EC042_1969).
- a RNA-DNA hybrid + H2O → DNA + a nucleoside 5'-monophosphate in the cytosol. ribonuclease HII, encoded by (EC042_0181) or (EC042_0207) or (EC042_0177).
- a nucleoside cyclic 3',5'-monophosphate + H2O → a nucleoside 5'-monophosphate + H+ in the cytosol. Adenosine 3',5'-phosphate 5'-nucleotidohydrolase, encoded by (EC042_3323) or (EC042_3365) or (EC042_3350).
- pullulan + H2O → panose in the cytosol. neopullulanase, encoded by EC042_0435.
- a β-D glucoside + H2O → a non glucosylated D-glucose acceptor + D-glucopyranose in the cytosol. Amygdalase, encoded by EC042_2365.
- D-cellobiose + phosphate ⇌ α-D-glucopyranose 1-phosphate + D-glucopyranose in the cytosol. Cellobiose:orthophosphate alpha-D-glucosyltransferase, encoded by EC042_1898.
- ADP-α-D-glucose + H2O ⇌ α-D-glucopyranose 1-phosphate + AMP + 2 H+ in the cytosol. ADP compounds hydrolase, encoded by EC042_3658.
- a phosphorylated phosphoglucomutase + α-D-glucopyranose 1-phosphate ⇌ α-glucose 1,6-bisphosphate + a phosphoglucomutase in the cytosol. phosphoglucomutase, encoded by (EC042_0716) or (EC042_3467 and EC042_2275).
- α-glucose 1,6-bisphosphate + a phosphoglucomutase ⇌ D-glucopyranose 6-phosphate + a phosphorylated phosphoglucomutase in the cytosol. phosphoglucomutase, encoded by (EC042_0716) or (EC042_3467 and EC042_2275).
- 2-O-(α-D-glucopyranosyl)-D-glycerate + phosphate ⇌ α-D-glucopyranose 1-phosphate + D-glycerate in the cytosol. RXN-18999, encoded by EC042_3202.
- L-tartrate + H+ ⇌ D-glycerate + CO2 in the cytosol. probable tartrate dehydrogenase/decarboxylase (D-malate dehydrogenase [decarboxylating]), encoded by EC042_1965.
- D-glucopyranose ⇌ keto-D-fructose in the cytosol. glucose isomerase, encoded by EC042_3871.
- D-glucopyranose + maltopentaose ⇌ maltotetraose + maltose in the cytosol. 4-alpha-glucanotransferase, encoded by EC042_3677.
- D-glucopyranose + maltohexaose ⇌ maltopentaose + maltose in the cytosol. 4-alpha-glucanotransferase, encoded by EC042_3677.
- maltopentaose + H2O → maltotetraose + D-glucopyranose in the cytosol. Maltodextrin glucosidase (maltopentaose), encoded by (EC042_3989) or (EC042_0435) or (EC042_4251).
- a β-D-galactoside + H2O → a non galactosylated galactose acceptor + Galactose in the cytosol. evolved beta-galactosidase subunit alpha, encoded by (EC042_3369) or (EC042_0381) or (EC042_3370).
- aldehydo-D-galactose ⇌ Galactose in the cytosol. RXN-14409, no gene assigned.
- a globotriosylceramide + H2O → a lactosylceramide + Galactose in the cytosol. alpha-galactosidase, encoded by (EC042_4485) or (EC042_1623).
- an N-acetyl-β-D-hexosaminide + H2O → an N-acetyl-β-D-hexosamine + an alcohol in the cytosol. Beta-hexosaminidase, encoded by EC042_1177.
- a glycopeptide-D-mannosyl-N4-(N-acetyl-D-glucosaminyl)2-asparagine + H2O → N-acetyl-D-glucosamine-asparagine + a glycopeptide-D-mannosyl-N4-N-acetyl-D-glucosamine in the cytosol. putative endo-beta-N-acetylglucosaminidase, encoded by EC042_3876.
- an alkylated DNA + H2O → a DNA containing an apurinic/apyrimidinic site + an alkylated nucleobase in the cytosol. DNA-3-methyladenine glycosylase 1, encoded by (EC042_3855) or (EC042_2307).
- a DNA containing an apurinic/apyrimidinic site + H2O → a 2'-deoxyribonucleoside 5'-monophosphate + H+ in the cytosol. DNase V, encoded by EC042_4365.
- a DNA containing an apurinic/apyrimidinic site → a 3'-terminal unsaturated sugar + a 5'-phospho-[DNA] + H+ in the cytosol. endonuclease III, encoded by (EC042_0731) or (EC042_1802) or (EC042_0674).
- a [DNA]-3'-hydroxyl + a 5'-phospho-[DNA] + ATP → a deoxyribonucleic acid + AMP + diphosphate in the cytosol. DNA joinase, encoded by EC042_2348 and EC042_2347.
- a [DNA]-3'-hydroxyl + a 5'-phospho-[DNA] + NAD+ → a deoxyribonucleic acid + AMP + β-nicotinamide D-ribonucleotide + H+ in the cytosol. putative DNA ligase, encoded by (EC042_3979) or (EC042_2620).
- a [DNA ligase]-N6-(5'-adenylyl)-L-lysine + a 5'-phospho-[DNA] + 2 H+ → an adenosine-5'-diphospho-5'-[DNA] + a [DNA ligase]-L-lysine in the cytosol. putative DNA ligase, encoded by (EC042_2348 and EC042_2347) or (EC042_2620) or (EC042_3979).
- an adenosine-5'-diphospho-5'-[DNA] + a [DNA]-3'-hydroxyl → AMP + H+ + a deoxyribonucleic acid in the cytosol. putative DNA ligase, encoded by (EC042_2348 and EC042_2347) or (EC042_2620) or (EC042_3979).
- ATP + a [DNA ligase]-L-lysine → a [DNA ligase]-N6-(5'-adenylyl)-L-lysine + diphosphate + H+ in the cytosol. RXN-17917, encoded by EC042_2348 and EC042_2347.
- NAD+ + a [DNA ligase]-L-lysine → a [DNA ligase]-N6-(5'-adenylyl)-L-lysine + β-nicotinamide D-ribonucleotide + 2 H+ in the cytosol. putative DNA ligase, encoded by (EC042_3979) or (EC042_2620).
- a ring-opened 7-methylguanine in DNA + H2O → 2,6-diamino-4-hydroxy-5-(N-methyl)formamidopyrimidine + a 5'-phospho-[DNA] + a [DNA]-nucleotide-3'-phosphate + 4-oxo-2-pentenal + 2 H+ in the cytosol. formamidopyrimidine-DNA glycosylase, encoded by EC042_3942.
- a [dinitrogen reductase]-Nω-α-( ADP-D-ribosyl)-L-arginine + H2O → ADP-D-ribose + a [dinitrogen reductase]-L-arginine in the cytosol. putative ADP-ribosylglycohydrolase, encoded by EC042_2331.
- H2O + ADP-D-ribose → AMP + D-ribofuranose 5-phosphate + 2 H+ in the cytosol. ADP-ribose pyrophosphatase, encoded by (EC042_3325) or (EC042_2666) or (EC042_3658).
- H2O + cis-stilbene oxide → (1R,2R)-1,2-diphenylethane-1,2-diol in the cytosol. cis-stilbene-oxide hydrolase, encoded by EC042_4259.
- H2O + a peptide with an N-terminal Xaa-L-proline → H+ + a proteinogenic amino acid + a peptide with an N-terminal L-proline in the cytosol. cytosol aminopeptidase, encoded by (EC042_3119) or (EC042_4735).
- L-ornithine + a 2-oxo carboxylate ⇌ a proteinogenic amino acid + L-glutamate-5-semialdehyde in the cytosol. L-ornithine 5-aminotransferase, encoded by EC042_3366.
- a peptide with an N-terminal L-methionine + H2O → L-methionine + a peptide in the cytosol. methionine aminopeptidase, encoded by EC042_0166.
- a peptide with an N-terminal L-alanine + H2O → L-alanine + a peptide in the cytosol. aminopeptidase N, encoded by (EC042_1198) or (EC042_1023).
- L-glutamate + L-alanine + ATP → γ-L-glutamyl-D-alanine + ADP + phosphate + H+ in the cytosol. Glutamate--cysteine ligase, encoded by (EC042_2885) or (EC042_0615).
- glycine + γ-L-glutamyl-D-alanine + ATP → norophthalmate + ADP + phosphate + H+ in the cytosol. glutathione synthetase, encoded by EC042_3154.
- a tripeptide + H2O → a proteinogenic amino acid + a dipeptide in the cytosol. peptidase T, encoded by EC042_1198.
- a peptide with an N-terminal L-arginine + H2O → L-arginine + a peptide in the cytosol. 3.4.21.92-RXN, encoded by EC042_2727.
- a peptide with an N-terminal Xaa-L-proline + H2O → a proteinogenic amino acid + a peptide with an N-terminal L-proline + H+ in the cytosol. proline aminopeptidase II, encoded by EC042_3119.
- a dipetide with an N-terminal L-aspartate + H2O → L-aspartate + a proteinogenic amino acid in the cytosol. peptidase E, encoded by EC042_4383.
- L-aspartate → D-aspartate in the cytosol. L-Aspartate racemase, encoded by EC042_3038.
- a dipeptide with a C-terminal L-proline + H2O → a proteinogenic amino acid + L-proline in the cytosol. Xaa-Pro dipeptidase, encoded by EC042_4225.
- a peptidyl-dipeptidase Dcp substrate + H2O → a peptide + a dipeptide in the cytosol. dipeptidyl carboxypeptidase II, encoded by (EC042_1670) or (EC042_3781).